N_pharaonis_iOG654 (ankueken/SCC): beta-Alanine metabolism
Organism: an organism or community that the file does not name
12 reactions and 4 genes.
The model file names no subsystems; reactions are grouped by the subsystem or pathway that their identifiers have in BiGG, VMH, KEGG or MetaCyc, so a group may be only a fragment of its pathway.

reaction | equation | compartment | EC | gene rule | PMID
3-Aminopropanoate:2-oxoglutarate aminotransferase_k1 | 2-Oxoglutarate + beta-Alanine + Enzyme_GPR_26 => Enzyme_GPR_26_complex | several | - | Empty_grRule_121 | -
3-Aminopropanoate:2-oxoglutarate aminotransferase_k1 | Enzyme_GPR_26_complex => 2-Oxoglutarate + beta-Alanine + Enzyme_GPR_26 | several | - | Empty_grRule_121 | -
(R)-Pantoate:beta-alanine ligase (AMP-forming)_k1 | (R)-Pantoate + ATP + beta-Alanine + Enzyme_GPR_259 => Enzyme_GPR_259_complex | several | - | Empty_grRule_331 | -
(R)-Pantoate:beta-alanine ligase (AMP-forming)_k1 | Enzyme_GPR_259_complex => (R)-Pantoate + ATP + beta-Alanine + Enzyme_GPR_259 | several | - | Empty_grRule_331 | -
(R)-Pantoate:beta-alanine ligase (AMP-forming)_k2 | Enzyme_GPR_259_complex => Pyrophosphate + Pantothenate + AMP + 2 H+ + Enzyme_GPR_259 | several | - | Empty_grRule_331 | -
3-Aminopropanoate:2-oxoglutarate aminotransferase_k2 | Enzyme_GPR_26_complex => 3-Oxopropanoate + L-Glutamate + Enzyme_GPR_26 | several | - | Empty_grRule_121 | -
3-Oxopropanoate:NAD+ oxidoreductase (decarboxylating,_k1 | 3-Oxopropanoate + CoA + NAD+ + Enzyme_GPR_87 => Enzyme_GPR_87_complex | several | - | Empty_grRule_177 | -
3-Oxopropanoate:NAD+ oxidoreductase (decarboxylating,_k1 | Enzyme_GPR_87_complex => 3-Oxopropanoate + CoA + NAD+ + Enzyme_GPR_87 | several | - | Empty_grRule_177 | -
3-Oxopropanoate:NAD+ oxidoreductase (decarboxylating,_k2 | Enzyme_GPR_87_complex => CO2 + NADH + Acetyl-CoA + H+ + Enzyme_GPR_87 | several | - | Empty_grRule_177 | -
L-Aspartate 1-carboxy-lyase_k1 | L-Aspartate + H+ + Enzyme_GPR_244 => Enzyme_GPR_244_complex | several | - | Empty_grRule_318 | -
L-Aspartate 1-carboxy-lyase_k1 | Enzyme_GPR_244_complex => L-Aspartate + H+ + Enzyme_GPR_244 | several | - | Empty_grRule_318 | -
L-Aspartate 1-carboxy-lyase_k2 | Enzyme_GPR_244_complex => CO2 + beta-Alanine + Enzyme_GPR_244 | several | - | Empty_grRule_318 | -

Genes: Empty_grRule_121, Empty_grRule_177, Empty_grRule_318, Empty_grRule_331